One subsystem of Path2Models BMID000000140471, a genome-scale metabolic model of Cyanothece sp. (strain PCC 7822): 13 reactions and 26 genes.
The model assigns no subsystems; reactions are grouped by the KEGG pathway of their KEGG reaction, so a group may be only a fragment of its pathway. Arrows are two-way because the pipeline did not curate directions.

reaction | equation | compartment | EC | gene rule | PMID
O3-acetyl-L-serine:hydrogen-sulfide 2-amino-2-carboxyethyltransferase | acetate + L-cysteine zwitterion <=> O-acetyl-L-serine zwitterion + hydrogen sulfide | intracellular | 2.5.1.47, 2.5.1.49, 2.5.1.65, 4.2.99.8 | Cyan7822_4177 or Cyan7822_5337 or MetaCyc_GJAC_4221_MONOMER | -
acetyl-CoA:L-serine O-acetyltransferase | CoA + O-acetyl-L-serine zwitterion <=> acetyl-CoA(4-) + L-serine | intracellular | 2.3.1.30 | Cyan7822_1693 or Cyan7822_3670 or Cyan7822_3995 or Cyan7822_5066 or Cyan7822_5211 or MetaCyc_GJAC_1611_MONOMER or MetaCyc_GJAC_1719_MONOMER or MetaCyc_GJAC_3711_MONOMER or MetaCyc_GJAC_4036_MONOMER or MetaCyc_GJAC_5118_MONOMER | -
Hydrogen-sulfide:ferredoxin oxidoreductase | 8 H(+) + 3 reduced ferredoxin + HSO(3)(-) <=> 3 oxidized ferredoxin + 3 H2O + hydrogen sulfide | intracellular | 1.8.7.1 | Cyan7822_0157 | -
hydrogen-sulfide:NADP+ oxidoreductase | 3 H2O + 3 NADP(+) + hydrogen sulfide <=> 3 H(+) + 3 NADPH + HSO(3)(-) | intracellular | 1.8.1.2, 1.8.2.2 | Cyan7822_0157 or MetaCyc_GJAC_160_MONOMER | -
Taurine, 2-oxoglutarate:O2 oxidoreductase (sulfite-forming) | CO(2) + ammonioacetaldehyde + succinate(2-) + HSO(3)(-) <=> 2-oxoglutarate + taurine + dioxygen | intracellular | 1.14.11.17 | Cyan7822_5941 | -
alkanesulfonate, reduced-FMN:oxygen oxidoreductase | 2 H(+) + H2O + aldehyde + flavin mononucleotide + HSO(3)(-) <=> FMNH2 + dioxygen + an alkanesulfonate | intracellular | 1.14.14.5 | MetaCyc_GJAC_5819_MONOMER or MetaCyc_GJAC_1132_MONOMER | -
adenosine 3',5'-bisphosphate,sulfite:oxidized-thioredoxin oxidoreductase (3'-phosphoadenosine-5'-phosphosulfate -forming) | H(+) + thioredoxin disulfide + adenosine 3',5'-bisphosphate + HSO(3)(-) <=> thioredoxin + 3'-phosphoadenosine-5'-phosphosulfate | intracellular | 1.8.4.8 | Cyan7822_2978 or MetaCyc_GJAC_3014_MONOMER | -
ATP:adenylylsulfate 3'-phosphotransferase | H(+) + 3'-phosphoadenosine-5'-phosphosulfate + ADP <=> adenosine 5'-phosphosulfate + ATP | intracellular | 2.7.1.25 | Cyan7822_2207 or Cyan7822_0438 or Cyan7822_2642 or MetaCyc_GJAC_2235_MONOMER | -
ATP:sulfate adenylyltransferase | H(+) + ATP + sulfate <=> diphosphate(3-) + adenosine 5'-phosphosulfate | intracellular | 2.7.7.4 | Cyan7822_5222 or MetaCyc_GJAC_5275_MONOMER | -
3'-Phospho-5'-adenylyl sulfate 3'-phosphohydrolase | H2O + 3'-phosphoadenosine-5'-phosphosulfate <=> adenosine 5'-phosphosulfate + phosphate | intracellular | 3.1.3.7 | Cyan7822_0438 or Cyan7822_2642 or Cyan7822_2207 | -
ADP:sulfate adenylyltransferase | H(+) + sulfate + ADP <=> adenosine 5'-phosphosulfate + phosphate | intracellular | 2.7.7.5 | Cyan7822_5222 | -
Adenylylsulfate sulfohydrolase | H2O + adenosine 5'-phosphosulfate <=> 2 H(+) + AMP + sulfate | intracellular | 3.6.2.1 | Cyan7822_5222 | -
hydrogen-sulfide:acceptor oxidoreductase | 3 H2O + hydrogen sulfide + an oxidized electron acceptor <=> 6 H(+) + AH2 + HSO(3)(-) | intracellular | 1.8.99.1 | Cyan7822_0157 | -

Subsystem: Sulfur metabolism